One subsystem of Path2Models BMID000000141878, a genome-scale metabolic model of Vibrio cholerae serotype O1 (strain ATCC 39541 / Ogawa 395 / O395): 4 reactions and 6 genes.
The model assigns no subsystems; reactions are grouped by the KEGG pathway of their KEGG reaction, so a group may be only a fragment of its pathway. Arrows are two-way because the pipeline did not curate directions.

1. Phosphonoacetate phosphonohydrolase, EC 3.11.1.2
   H2O + hydrogen phosphonatoacetate(2-) ⇌ H(+) + acetate + phosphate  (intracellular)
   Genes: VC0395_0481

2. acetyl-CoA:demethylphosphinothricin N-acetyltransferase, EC 2.3.1.-
   H(+) + CoA + N-acetyl demethylphosphinothricin ⇌ acetyl-CoA(4-) + demethyl-phosphinothricin  (intracellular)
   Genes: VC0395_0935

3. (2-Aminoethyl)phosphonate:pyruvate aminotransferase, EC 2.6.1.37
   (2-aminoethyl)phosphonic acid zwitterion + pyruvate ⇌ L-alanine zwitterion + phosphonoacetaldehyde  (intracellular)
   Genes: VC0395_0546 or MetaCyc_GI4W_3409_MONOMER

4. 2-Phosphonoacetaldehyde phosphonohydrolase, EC 3.11.1.1
   H2O + phosphonoacetaldehyde ⇌ H(+) + acetaldehyde + phosphate  (intracellular)
   Genes: VC0395_0548 or MetaCyc_GI4W_3411_MONOMER

Subsystem: Phosphonate and phosphinate metabolism